A KEGG organism pathway
Organism: Marivirga harenae (Prokaryotes > Bacteria > Bacteroidota > Marivirga) (part 7 of 7)
The steps and any description are KEGG's general ones. This genome's genes are matched to them by orthology.

Further reactions
  4a-Hydroxytetrahydrobiopterin <=> Dihydrobiopterin. 4a-Hydroxytetrahydrobiopterin <=> Dihydrobiopterin + H2O (R04734, EC 4.2.1.96). Catalysed by 4a-hydroxytetrahydrobiopterin dehydratase: Q3Y49_06995.
  Tetrahydrobiopterin <=> 7,8-Dihydrobiopterin. Tetrahydrobiopterin + NADP+ <=> 7,8-Dihydrobiopterin + NADPH + H+ (R11765, EC 1.5.1.3). Catalysed by dihydrofolate reductase: Q3Y49_17515.
  O-Acetyl-L-serine <=> S-Sulfo-L-cysteine. O-Acetyl-L-serine + Thiosulfate <=> S-Sulfo-L-cysteine + Acetate (R03132, EC 2.5.1.144). Catalysed by S-sulfo-L-cysteine synthase (O-acetyl-L-serine-dependent): cysM (Q3Y49_17475).
  Naringenin <=> Naringenin 7-O-beta-D-glucoside. Naringenin 7-O-beta-D-glucoside + H2O <=> Naringenin + beta-D-Glucose (R13081, EC 3.2.1.21). Catalysed by beta-glucosidase: bglX.
  (S)-4-Hydroxymandelonitrile <=> Dhurrin. Dhurrin + H2O <=> (S)-4-Hydroxymandelonitrile + beta-D-Glucose (R10035, EC 3.2.1.21). Catalysed by beta-glucosidase: bglX.
  N-Acylsphingosine <=> Glucosylceramide. Glucosylceramide + H2O <=> D-Glucose + N-Acylsphingosine (R01498, EC 3.2.1.45). Catalysed by glucosylceramidase: Q3Y49_14430, Q3Y49_14435.
  Methylamine <=> N-Methyl-L-glutamate. Methylamine + L-Glutamate <=> Ammonia + N-Methyl-L-glutamate (R01586, EC 2.1.1.21). Catalysed by methylamine---glutamate N-methyltransferase subunit C: Q3Y49_05215.
  5-Oxoproline <=> L-Glutamate. ATP + 5-Oxoproline + 2 H2O <=> ADP + Orthophosphate + L-Glutamate (R00251, EC 3.5.2.9). Catalysed by 5-oxoprolinase (ATP-hydrolysing) subunit A: Q3Y49_15725.
  Propanoate <=> Propanoyl-CoA. ATP + Propanoate + CoA <=> ADP + Orthophosphate + Propanoyl-CoA (R00920, EC 6.2.1.13). Catalysed by acetate---CoA ligase (ADP-forming): Q3Y49_03765, Q3Y49_14495.
  Propanoate <=> Propanoyl-CoA. ATP + Propanoate + CoA <=> AMP + Diphosphate + Propanoyl-CoA (R00925, EC 6.2.1.1). Catalysed by acetyl-CoA synthetase: acs.
  D-Tagatose 6-phosphate <=> D-Tagatose 1,6-bisphosphate. D-Tagatose 6-phosphate + ATP <=> D-Tagatose 1,6-bisphosphate + ADP (R03236, EC 2.7.1.11). Catalysed by 6-phosphofructokinase 1: pfkA.
  D-Tagatose 6-phosphate <=> D-Tagatose 1,6-bisphosphate. CTP + D-Tagatose 6-phosphate <=> CDP + D-Tagatose 1,6-bisphosphate (R03237, EC 2.7.1.11). Catalysed by 6-phosphofructokinase 1: pfkA.
  D-Tagatose 6-phosphate <=> D-Tagatose 1,6-bisphosphate. UTP + D-Tagatose 6-phosphate <=> UDP + D-Tagatose 1,6-bisphosphate (R03238, EC 2.7.1.11). Catalysed by 6-phosphofructokinase 1: pfkA.
  D-Tagatose 6-phosphate <=> D-Tagatose 1,6-bisphosphate. ITP + D-Tagatose 6-phosphate <=> IDP + D-Tagatose 1,6-bisphosphate (R03239, EC 2.7.1.11). Catalysed by 6-phosphofructokinase 1: pfkA.
  myo-Inositol 4-phosphate <=> myo-Inositol. myo-Inositol 4-phosphate + H2O <=> myo-Inositol + Orthophosphate (R01186, EC 3.1.3.25). Catalysed by myo-inositol-1(or 4)-monophosphatase: Q3Y49_06980, Q3Y49_14570.
  4-Aminobutyraldehyde <=> 4-Aminobutanoate. 4-Aminobutyraldehyde + NADP+ + H2O <=> 4-Aminobutanoate + NADPH + H+ (R01986, EC 1.2.1.3). Catalysed by aldehyde dehydrogenase (NAD+): Q3Y49_04555.
  4-Aminobutyraldehyde <=> 4-Aminobutanoate. 4-Aminobutyraldehyde + NAD+ + H2O <=> 4-Aminobutanoate + NADH + H+ (R02549, EC 1.2.1.3). Catalysed by aldehyde dehydrogenase (NAD+): Q3Y49_04555.
  3,4-Dihydroxymandelaldehyde <=> 3,4-Dihydroxyphenylethyleneglycol. 3,4-Dihydroxyphenylethyleneglycol + NAD+ <=> 3,4-Dihydroxymandelaldehyde + NADH + H+ (R04880, EC 1.1.1.1). Catalysed by alcohol dehydrogenase: Q3Y49_14300.
  L-Glutamate 5-semialdehyde <=> L-Glutamate. L-Glutamate 5-semialdehyde + NAD+ + H2O <=> L-Glutamate + NADH + H+ (R00245, EC 1.2.1.88). Catalysed by 1-pyrroline-5-carboxylate dehydrogenase: pruA.
  3'-Phosphoadenylyl sulfate <=> Adenylyl sulfate. 3'-Phosphoadenylyl sulfate + H2O <=> Adenylyl sulfate + Orthophosphate (R00508, EC 3.1.3.7). Catalysed by 3'(2'), 5'-bisphosphate nucleotidase: cysQ (Q3Y49_04805); bifunctional oligoribonuclease and PAP phosphatase NrnA: Q3Y49_06345.
  sn-Glycerol 3-phosphate <=> Glycerone phosphate. sn-Glycerol 3-phosphate + NAD+ <=> Glycerone phosphate + NADH + H+ (R00842, EC 1.1.1.94). Catalysed by glycerol-3-phosphate dehydrogenase (NAD(P)+): Q3Y49_11950.
  sn-Glycerol 3-phosphate <=> Glycerone phosphate. sn-Glycerol 3-phosphate + NADP+ <=> Glycerone phosphate + NADPH + H+ (R00844, EC 1.1.1.94). Catalysed by glycerol-3-phosphate dehydrogenase (NAD(P)+): Q3Y49_11950.
  sn-Glycerol 3-phosphate <=> Glycerol. ATP + Glycerol <=> ADP + sn-Glycerol 3-phosphate (R00847, EC 2.7.1.30). Catalysed by glycerol kinase: glpK (Q3Y49_11985).
  sn-Glycerol 3-phosphate <=> Glycerone phosphate. sn-Glycerol 3-phosphate + FAD <=> Glycerone phosphate + FADH2 (R00848, EC 1.1.5.3). Catalysed by glycerol-3-phosphate dehydrogenase: Q3Y49_11980.
  N-Acetyl-D-glucosamine 6-phosphate <=> N-Acetylmuramic acid 6-phosphate. (R)-Lactate + N-Acetyl-D-glucosamine 6-phosphate <=> N-Acetylmuramic acid 6-phosphate + H2O (R08555, EC 4.2.1.126). Catalysed by N-acetylmuramic acid 6-phosphate etherase: murQ (Q3Y49_03750).
  1-Aminocyclopropane-1-carboxylate <=> 2-Oxobutanoate. 1-Aminocyclopropane-1-carboxylate + H2O <=> 2-Oxobutanoate + Ammonia (R00997, EC 3.5.99.7). Catalysed by 1-aminocyclopropane-1-carboxylate deaminase: Q3Y49_05400.
  D-Glucose 6-phosphate <=> D-Glucose. ATP + D-Glucose <=> ADP + D-Glucose 6-phosphate (R00299, EC 2.7.1.2). Catalysed by glucokinase: Q3Y49_08520.
  D-Glucose 6-phosphate <=> D-Fructose 6-phosphate (R00771, EC 5.3.1.9). Catalysed by glucose-6-phosphate isomerase: pgi; glucose/mannose-6-phosphate isomerase: Q3Y49_12820.
  Glutathione <=> Cys-Gly. Glutathione + H2O <=> Cys-Gly + L-Glutamate (R00494, EC 3.4.19.13). Catalysed by gamma-glutamyltranspeptidase / glutathione hydrolase: ggt (Q3Y49_01345).
  Glutathione <=> (5-L-Glutamyl)-L-amino acid. Glutathione + L-Amino acid <=> Cys-Gly + (5-L-Glutamyl)-L-amino acid (R01262, EC 2.3.2.2). Catalysed by gamma-glutamyltranspeptidase / glutathione hydrolase: ggt.
  R-S-Glutathione <=> R-S-Cysteinylglycine. R-S-Glutathione + H2O <=> R-S-Cysteinylglycine + L-Glutamate (R03916, EC 2.3.2.2). Catalysed by gamma-glutamyltranspeptidase / glutathione hydrolase: ggt.
  Glutathione disulfide <=> Glutathione. 2 Glutathione + NADP+ <=> Glutathione disulfide + NADPH + H+ (R00115, EC 1.8.1.7). Catalysed by glutathione reductase (NADPH): Q3Y49_00980.
  Glutathione disulfide <=> Glutathione. Hydrogen peroxide + 2 Glutathione <=> Glutathione disulfide + 2 H2O (R00274, EC 1.11.1.9). Catalysed by glutathione peroxidase: Q3Y49_01865.
  Peptide <=> L-Proline. Peptide + H2O <=> L-Proline + Peptide (R00135, EC 3.4.11.5). Catalysed by proline iminopeptidase: Q3Y49_01565.
  L-Asparagine <=> L-Aspartate. L-Asparagine + H2O <=> L-Aspartate + Ammonia (R00485, EC 3.5.1.1). Catalysed by L-asparaginase: Q3Y49_15310; L-asparaginase / beta-aspartyl-peptidase: Q3Y49_08420, Q3Y49_18405.
  Nitrile <=> Ammonia. Nitrile + 2 H2O <=> Carboxylate + Ammonia (R00540, EC 3.5.5.1). Catalysed by nitrilase: Q3Y49_18345.
  L-Asparagine <=> L-Aspartate. ATP + L-Aspartate + L-Glutamine + H2O <=> AMP + Diphosphate + L-Asparagine + L-Glutamate (R00578, EC 6.3.5.4). Catalysed by asparagine synthase (glutamine-hydrolysing): asnB (Q3Y49_05580), asnB (Q3Y49_08500).
  ITP <=> IDP. ITP + H2O <=> IDP + Orthophosphate (R00719, EC 3.6.1.73). Catalysed by inosine/xanthosine triphosphatase: yjjX (Q3Y49_18050).
  ITP <=> IMP. ITP + H2O <=> IMP + Diphosphate (R00720, EC 3.6.1.66). Catalysed by XTP/dITP diphosphohydrolase: Q3Y49_06365.
  ITP <=> IDP. ATP + IDP <=> ADP + ITP (R00722, EC 2.7.4.6). Catalysed by nucleoside-diphosphate kinase: Q3Y49_06340.
  Ethanol <=> Acetaldehyde. Ethanol + NADP+ <=> Acetaldehyde + NADPH + H+ (R00746, EC 1.1.1.2). Catalysed by alcohol dehydrogenase (NADP+): Q3Y49_00175.
  Ethanol <=> Acetaldehyde. Ethanol + NAD+ <=> Acetaldehyde + NADH + H+ (R00754, EC 1.1.1.1). Catalysed by alcohol dehydrogenase: Q3Y49_14300.
  Dolichyl phosphate D-mannose <=> GDP-mannose + Dolichyl phosphate. GDP-mannose + Dolichyl phosphate <=> GDP + Dolichyl phosphate D-mannose (R01009, EC 2.4.1.83). Catalysed by dolichol-phosphate mannosyltransferase: Q3Y49_11890.
  O-Acetyl-L-homoserine <=> L-Homocysteine. O-Acetyl-L-homoserine + Hydrogen sulfide <=> L-Homocysteine + Acetate (R01287, EC 2.5.1.49). Catalysed by O-acetylhomoserine (thiol)-lyase: Q3Y49_17880.
  2-Oxosuccinamate <=> Oxaloacetate. 2-Oxosuccinamate + H2O <=> Oxaloacetate + Ammonia (R00348, EC 3.5.1.3). Catalysed by omega-amidase: Q3Y49_02645.
  Acyl-[acyl-carrier protein] <=> trans-2,3-Dehydroacyl-[acyl-carrier protein]. Acyl-[acyl-carrier protein] + NADP+ <=> trans-2,3-Dehydroacyl-[acyl-carrier protein] + NADPH + H+ (R01404, EC 1.3.1.10). Catalysed by enoyl-[acyl-carrier protein] reductase I: Q3Y49_14055.
  Cob(I)alamin <=> Cobamide coenzyme. ATP + Cob(I)alamin <=> Triphosphate + Cobamide coenzyme (R01492, EC 2.5.1.17). Catalysed by cob(I)alamin adenosyltransferase: Q3Y49_16975.
  Deoxycytidine <=> dCMP. dCMP + H2O <=> Deoxycytidine + Orthophosphate (R01664, EC 3.1.3.5). Catalysed by 5'/3'-nucleotidase: surE.
  Deoxycytidine <=> dCMP. ATP + Deoxycytidine <=> ADP + dCMP (R01666, EC 2.7.1.74). Catalysed by deoxyadenosine/deoxycytidine kinase: Q3Y49_07215.
  Pyridoxal <=> Pyridoxamine. Pyridoxamine + H2O + Oxygen <=> Pyridoxal + Ammonia + Hydrogen peroxide (R01710, EC 1.4.3.5). Catalysed by pyridoxamine 5'-phosphate oxidase: pdxH, Q3Y49_15135.
  Pyridoxal <=> Pyridoxine. Pyridoxine + Oxygen <=> Pyridoxal + Hydrogen peroxide (R01711, EC 1.4.3.5). Catalysed by pyridoxamine 5'-phosphate oxidase: pdxH, Q3Y49_15135.
  (R)-S-Lactoylglutathione <=> (R)-Lactate. (R)-S-Lactoylglutathione + H2O <=> Glutathione + (R)-Lactate (R01736, EC 3.1.2.6). Catalysed by hydroxyacylglutathione hydrolase: Q3Y49_03245, Q3Y49_08625, Q3Y49_18035, Q3Y49_18245.
  O-Acetyl-L-homoserine <=> L-Homoserine. Acetyl-CoA + L-Homoserine <=> CoA + O-Acetyl-L-homoserine (R01776, EC 2.3.1.31). Catalysed by homoserine O-acetyltransferase/O-succinyltransferase: metX.
  O-Acetyl-L-homoserine <=> L-Homocysteine. O-Acetyl-L-homoserine + Thiosulfate + Thioredoxin + H+ <=> L-Homocysteine + Sulfite + Thioredoxin disulfide + Acetate (R02026). Catalysed by O-acetylhomoserine (thiol)-lyase: Q3Y49_17880.
  Imidazole-4-acetaldehyde <=> Imidazole-4-acetate. Imidazole-4-acetaldehyde + NAD+ + H2O <=> Imidazole-4-acetate + NADH + H+ (R04065, EC 1.2.1.3). Catalysed by aldehyde dehydrogenase (NAD+): Q3Y49_04555.
  Nicotinamide-beta-riboside <=> Nicotinamide. Nicotinamide-beta-riboside + Orthophosphate <=> Nicotinamide + alpha-D-Ribose 1-phosphate (R02294, EC 2.4.2.1). Catalysed by purine-nucleoside phosphorylase: Q3Y49_09015.
  Nicotinamide-beta-riboside <=> Nicotinamide D-ribonucleotide. Nicotinamide D-ribonucleotide + H2O <=> Nicotinamide-beta-riboside + Orthophosphate (R02323, EC 3.1.3.5). Catalysed by 5'/3'-nucleotidase: surE.
  Nicotinamide D-ribonucleotide <=> NAD+. ATP + Nicotinamide D-ribonucleotide <=> Diphosphate + NAD+ (R00137, EC 2.7.7.18). Catalysed by nicotinate-nucleotide adenylyltransferase: nadD.
  Deoxycytidine <=> Deoxyuridine. Deoxycytidine + H2O <=> Deoxyuridine + Ammonia (R02485, EC 3.5.4.5). Catalysed by cytidine deaminase: Q3Y49_18605.
  Deoxyuridine <=> dUMP. ATP + Deoxyuridine <=> ADP + dUMP (R02099, EC 2.7.1.21). Catalysed by thymidine kinase: Q3Y49_05715.
  Deoxyuridine <=> dUMP. dUMP + H2O <=> Deoxyuridine + Orthophosphate (R02102, EC 3.1.3.5). Catalysed by 5'/3'-nucleotidase: surE.
  Deoxyuridine <=> Uracil. Deoxyuridine + Orthophosphate <=> Uracil + 2-Deoxy-D-ribose 1-phosphate (R02484, EC 2.4.2.3, 2.4.2.1). Catalysed by uridine phosphorylase: Q3Y49_17725; purine-nucleoside phosphorylase: Q3Y49_09015.
  (R)-S-Lactoylglutathione <=> Methylglyoxal. (R)-S-Lactoylglutathione <=> Glutathione + Methylglyoxal (R02530, EC 4.4.1.5). Catalysed by lactoylglutathione lyase: Q3Y49_03755.
  beta-D-Fructose 6-phosphate <=> alpha-D-Glucose 6-phosphate. alpha-D-Glucose 6-phosphate <=> beta-D-Fructose 6-phosphate (R02740, EC 5.3.1.9). Catalysed by glucose-6-phosphate isomerase: pgi; glucose/mannose-6-phosphate isomerase: Q3Y49_12820.
  2-Deoxy-D-ribose 5-phosphate <=> D-Glyceraldehyde 3-phosphate. 2-Deoxy-D-ribose 5-phosphate <=> D-Glyceraldehyde 3-phosphate + Acetaldehyde (R01066, EC 4.1.2.4). Catalysed by deoxyribose-phosphate aldolase: deoC (Q3Y49_18620).
  3-Oxoacyl-[acyl-carrier protein] <=> (3R)-3-Hydroxyacyl-[acyl-carrier protein]. (3R)-3-Hydroxyacyl-[acyl-carrier protein] + NADP+ <=> 3-Oxoacyl-[acyl-carrier protein] + NADPH + H+ (R02767, EC 1.1.1.100). Catalysed by 3-oxoacyl-[acyl-carrier protein] reductase: fabG, Q3Y49_07340.
  (3R)-3-Hydroxyacyl-[acyl-carrier protein] <=> trans-2,3-Dehydroacyl-[acyl-carrier protein]. (3R)-3-Hydroxyacyl-[acyl-carrier protein] <=> trans-2,3-Dehydroacyl-[acyl-carrier protein] + H2O (R10208, EC 4.2.1.59). Catalysed by UDP-3-O-[3-hydroxymyristoyl] N-acetylglucosamine deacetylase / 3-hydroxyacyl-[acyl-carrier-protein] dehydratase: Q3Y49_11225.
  UDP-N-acetylmuramoyl-L-alanine <=> UDP-N-acetylmuramoyl-L-alanyl-D-glutamate. ATP + UDP-N-acetylmuramoyl-L-alanine + D-Glutamate <=> ADP + Orthophosphate + UDP-N-acetylmuramoyl-L-alanyl-D-glutamate (R02783, EC 6.3.2.9). Catalysed by UDP-N-acetylmuramoylalanine--D-glutamate ligase: murD (Q3Y49_09470).
  UDP-N-acetylmuramoyl-L-alanyl-gamma-D-glutamyl-L-lysine <=> UDPMurNAc(oyl-L-Ala-D-gamma-Glu-L-Lys-D-Ala-D-Ala). ATP + UDP-N-acetylmuramoyl-L-alanyl-gamma-D-glutamyl-L-lysine + D-Alanyl-D-alanine <=> ADP + Orthophosphate + UDPMurNAc(oyl-L-Ala-D-gamma-Glu-L-Lys-D-Ala-D-Ala) (R04573, EC 6.3.2.10). Catalysed by Alr-MurF fusion protein: Q3Y49_06160; UDP-N-acetylmuramoyl-tripeptide--D-alanyl-D-alanine ligase: murF.
  UDPMurNAc(oyl-L-Ala-D-gamma-Glu-L-Lys-D-Ala-D-Ala) <=> MurAc(oyl-L-Ala-D-gamma-Glu-L-Lys-D-Ala-D-Ala)-diphospho-undecaprenol. UDPMurNAc(oyl-L-Ala-D-gamma-Glu-L-Lys-D-Ala-D-Ala) + di-trans,poly-cis-Undecaprenyl phosphate <=> UMP + MurAc(oyl-L-Ala-D-gamma-Glu-L-Lys-D-Ala-D-Ala)-diphospho-undecaprenol (R05629, EC 2.7.8.13). Catalysed by phospho-N-acetylmuramoyl-pentapeptide-transferase: mraY.
  MurAc(oyl-L-Ala-D-gamma-Glu-L-Lys-D-Ala-D-Ala)-diphospho-undecaprenol <=> Undecaprenyl-diphospho-N-acetylmuramoyl-(N-acetylglucosamine)-L-alanyl-gamma-D-glutamyl-L-lysyl-D-alanyl-D-alanine. MurAc(oyl-L-Ala-D-gamma-Glu-L-Lys-D-Ala-D-Ala)-diphospho-undecaprenol + UDP-N-acetyl-alpha-D-glucosamine <=> Undecaprenyl-diphospho-N-acetylmuramoyl-(N-acetylglucosamine)-L-alanyl-gamma-D-glutamyl-L-lysyl-D-alanyl-D-alanine + UDP (R05662, EC 2.4.1.227). Catalysed by UDP-N-acetylglucosamine--N-acetylmuramyl-(pentapeptide) pyrophosphoryl-undecaprenol N-acetylglucosamine transferase: murG.
  XTP <=> Xanthosine 5'-phosphate. XTP + H2O <=> Xanthosine 5'-phosphate + Diphosphate (R02720, EC 3.6.1.66). Catalysed by XTP/dITP diphosphohydrolase: Q3Y49_06365.
  Pantetheine <=> Pantetheine 4'-phosphate. ATP + Pantetheine <=> ADP + Pantetheine 4'-phosphate (R02971, EC 2.7.1.33). Catalysed by type III pantothenate kinase: Q3Y49_07030.
  UDP-N-acetylmuramoyl-L-alanine <=> UDP-N-acetylmuramate. ATP + UDP-N-acetylmuramate + L-Alanine <=> ADP + Orthophosphate + UDP-N-acetylmuramoyl-L-alanine (R03193, EC 6.3.2.8). Catalysed by UDP-N-acetylmuramate--alanine ligase: Q3Y49_12530, murC (Q3Y49_09485).
  4-Trimethylammoniobutanal <=> 4-Trimethylammoniobutanoate. 4-Trimethylammoniobutanal + NAD+ + H2O <=> 4-Trimethylammoniobutanoate + NADH + H+ (R03283, EC 1.2.1.3). Catalysed by aldehyde dehydrogenase (NAD+): Q3Y49_04555.
  3'-AMP <=> Adenosine. 3'-AMP + H2O <=> Adenosine + Orthophosphate (R01562, EC 3.1.3.6). Catalysed by 5'/3'-nucleotidase: surE.
  3'-UMP <=> Uridine. 3'-UMP + H2O <=> Uridine + Orthophosphate (R01877, EC 3.1.3.6). Catalysed by 5'/3'-nucleotidase: surE.
  Carbamate <=> Carbamoyl phosphate. ATP + Carbamate <=> ADP + Carbamoyl phosphate (R01395, EC 6.3.5.5). Catalysed by carbamoyl-phosphate synthase large subunit: carB; carbamoyl-phosphate synthase small subunit: carA.
  D-Allose 6-phosphate <=> D-Allulose 6-phosphate (R09030, EC 5.3.1.6). Catalysed by ribose 5-phosphate isomerase B: rpiB.
  L-Selenocysteine <=> L-Alanine + Hydrogen selenide. L-Selenocysteine + Reduced acceptor <=> Hydrogen selenide + L-Alanine + Acceptor (R03599, EC 4.4.1.16). Catalysed by cysteine desulfurase / selenocysteine lyase: Q3Y49_12655.
  Glutaminyl-tRNA <=> L-Glutamine. ATP + L-Glutamine + tRNA(Gln) <=> AMP + Diphosphate + Glutaminyl-tRNA (R03652, EC 6.1.1.18). Catalysed by glutaminyl-tRNA synthetase: Q3Y49_14375.
  Glutaminyl-tRNA <=> L-Glutamyl-tRNA(Gln). Glutaminyl-tRNA + L-Glutamate + Orthophosphate + ADP <=> L-Glutamyl-tRNA(Gln) + L-Glutamine + ATP + H2O (R03905, EC 6.3.5.7). Catalysed by aspartyl-tRNA(Asn)/glutamyl-tRNA(Gln) amidotransferase subunit A: gatA (Q3Y49_09685); aspartyl-tRNA(Asn)/glutamyl-tRNA(Gln) amidotransferase subunit B: gatB (Q3Y49_02900); aspartyl-tRNA(Asn)/glutamyl-tRNA(Gln) amidotransferase subunit C: gatC (Q3Y49_11655).
  3'-CMP <=> Cytidine. 3'-CMP + H2O <=> Cytidine + Orthophosphate (R02370, EC 3.1.3.6). Catalysed by 5'/3'-nucleotidase: surE.
  3-Hydroxyisovaleryl-CoA <=> 3-Methylcrotonyl-CoA. 3-Hydroxyisovaleryl-CoA <=> 3-Methylcrotonyl-CoA + H2O (R04137, EC 4.2.1.17). Catalysed by enoyl-CoA hydratase: Q3Y49_11780.
  (2S,3S)-3-Hydroxy-2-methylbutanoyl-CoA <=> 2-Methylbut-2-enoyl-CoA. (2S,3S)-3-Hydroxy-2-methylbutanoyl-CoA <=> 2-Methylbut-2-enoyl-CoA + H2O (R04204, EC 4.2.1.17). Catalysed by enoyl-CoA hydratase: Q3Y49_11780.
  5-Hydroxyindoleacetaldehyde <=> 5-Hydroxyindoleacetate. 5-Hydroxyindoleacetaldehyde + NAD+ + H2O <=> 5-Hydroxyindoleacetate + H+ + NADH (R04903, EC 1.2.1.3). Catalysed by aldehyde dehydrogenase (NAD+): Q3Y49_04555.
  5-Hydroxykynurenamine <=> 5-Hydroxykynurenine. 5-Hydroxykynurenamine + CO2 <=> 5-Hydroxykynurenine (R04909, EC 4.1.1.28). Catalysed by aromatic-L-amino-acid/L-tryptophan decarboxylase: Q3Y49_05805.
  L-Selenocystathionine <=> Selenohomocysteine. L-Selenocystathionine + H2O <=> Selenohomocysteine + Ammonia + Pyruvate (R04941, EC 4.4.1.13). Catalysed by cysteine-S-conjugate beta-lyase: Q3Y49_11960.
  Selenohomocysteine <=> L-Selenomethionine. Selenohomocysteine + 5-Methyltetrahydropteroyltri-L-glutamate <=> L-Selenomethionine + Tetrahydropteroyltri-L-glutamate (R09365, EC 2.1.1.13). Catalysed by 5-methyltetrahydrofolate--homocysteine methyltransferase: metH.
  L-Selenomethionine <=> Methaneselenol. L-Selenomethionine + H2O <=> Methaneselenol + Ammonia + 2-Oxobutanoate (R04770, EC 4.4.1.11). Catalysed by methionine-gamma-lyase: Q3Y49_17175.
  L-Selenomethionine <=> Selenomethionyl-tRNA(Met). ATP + L-Selenomethionine + tRNA(Met) <=> AMP + Diphosphate + Selenomethionyl-tRNA(Met) (R04773, EC 6.1.1.10). Catalysed by methionyl-tRNA synthetase: metG (Q3Y49_16915).
  Guanosine 3'-phosphate <=> Guanosine. Guanosine 3'-phosphate + H2O <=> Guanosine + Orthophosphate (R02148, EC 3.1.3.6). Catalysed by 5'/3'-nucleotidase: surE.
  trans-3-Chloroacrylic acid <=> trans-3-Chloroallyl aldehyde. trans-3-Chloroallyl aldehyde + H2O <=> trans-3-Chloroacrylic acid + 2 H+ (R05237, EC 1.2.1.3). Catalysed by aldehyde dehydrogenase (NAD+): Q3Y49_04555.
  trans-3-Chloroallyl aldehyde <=> trans-3-Chloro-2-propene-1-ol. trans-3-Chloro-2-propene-1-ol + NAD+ <=> trans-3-Chloroallyl aldehyde + NADH + H+ (R05233, EC 1.1.1.1). Catalysed by alcohol dehydrogenase: Q3Y49_14300.
  cis-3-Chloroacrylic acid <=> cis-3-Chloroallyl aldehyde. cis-3-Chloroallyl aldehyde + H2O <=> cis-3-Chloroacrylic acid + 2 H+ (R05238, EC 1.2.1.3). Catalysed by aldehyde dehydrogenase (NAD+): Q3Y49_04555.
  cis-3-Chloroallyl aldehyde <=> cis-3-Chloro-2-propene-1-ol. cis-3-Chloro-2-propene-1-ol + NAD+ <=> cis-3-Chloroallyl aldehyde + NADH + H+ (R05234, EC 1.1.1.1). Catalysed by alcohol dehydrogenase: Q3Y49_14300.
  Chloroacetic acid <=> Chloroacetaldehyde. Chloroacetaldehyde + NAD+ + H2O <=> Chloroacetic acid + NADH + H+ (R05286, EC 1.2.1.3). Catalysed by aldehyde dehydrogenase (NAD+): Q3Y49_04555.
  cis-2-Chloro-4-carboxymethylenebut-2-en-1,4-olide <=> 2-Chloromaleylacetate. cis-2-Chloro-4-carboxymethylenebut-2-en-1,4-olide + H2O <=> 2-Chloromaleylacetate (R05511, EC 3.1.1.45). Catalysed by carboxymethylenebutenolidase: Q3Y49_14990.
  4-Chlorocatechol <=> 5-Chloro-2-hydroxymuconic semialdehyde. 4-Chlorocatechol + Oxygen <=> 5-Chloro-2-hydroxymuconic semialdehyde (R05406, EC 1.13.11.2). Catalysed by catechol 2,3-dioxygenase: Q3Y49_08225.
  L-Allothreonine <=> Glycine. L-Allothreonine <=> Glycine + Acetaldehyde (R06171, EC 4.1.2.48). Catalysed by threonine aldolase: Q3Y49_07445.
  (6Z,9Z,12Z)-Octadecatrienoic acid <=> Linoleate. Linoleate + 2 Reduced ferredoxin + Oxygen + 2 H+ <=> (6Z,9Z,12Z)-Octadecatrienoic acid + 2 Oxidized ferredoxin + 2 H2O (R07063, EC 1.14.19.46). Catalysed by sn-1 linoleoyl-lipid 6-desaturase: Q3Y49_01250, Q3Y49_18410.
  4-Fluoromuconolactone <=> 2-Maleylacetate. 4-Fluoromuconolactone + H2O <=> 2-Maleylacetate + Hydrofluoric acid (R08121, EC 3.1.1.45). Catalysed by carboxymethylenebutenolidase: Q3Y49_14990.
  Linamarin <=> Acetone cyanohydrin. Linamarin + H2O <=> Acetone cyanohydrin + beta-D-Glucose (R10040, EC 3.2.1.21). Catalysed by beta-glucosidase: bglX.
  L-Allothreonine <=> L-2-Amino-3-oxobutanoic acid. L-Allothreonine + NADP+ <=> L-2-Amino-3-oxobutanoic acid + NADPH + H+ (R10851, EC 1.1.1.381). Catalysed by 3-hydroxy acid dehydrogenase / malonic semialdehyde reductase: Q3Y49_10800.
  (S)-2-Aminobutanoate <=> 2-Oxobutanoate. (S)-2-Aminobutanoate + 2-Oxoglutarate <=> 2-Oxobutanoate + L-Glutamate (R10991, EC 2.6.1.42). Catalysed by branched-chain amino acid aminotransferase: Q3Y49_01965, Q3Y49_12355, Q3Y49_15340, Q3Y49_16970.
  H. pylori KDO2-lipid IVA <=> Stearoyl-KDO2-lipid IVA. Octadecanoyl-[acyl-carrier protein] + H. pylori KDO2-lipid IVA <=> Stearoyl-KDO2-lipid IVA + Acyl-carrier protein (R12193, EC 2.3.1.-). Catalysed by Kdo2-lipid IVA lauroyltransferase/acyltransferase: Q3Y49_04360.
  Daidzin <=> Daidzein. Daidzin + H2O <=> Daidzein + beta-D-Glucose (R13051, EC 3.2.1.21). Catalysed by beta-glucosidase: bglX.

Other genes on the map
  Q3Y49_03880: cbb3-type cytochrome c oxidase subunit I [K00404; EC 7.1.1.9]
  Q3Y49_03875: cbb3-type cytochrome c oxidase subunit II [K00405]
  Q3Y49_01705: c-type cytochrome [K00406]
  Q3Y49_01700: cytochrome C oxidase Cbb3 [K00407]
  Q3Y49_05225: acyl-CoA desaturase [K00507; EC 1.14.19.1]
  Q3Y49_06110: acyl-CoA desaturase [K00507; EC 1.14.19.1]
  atpB (Q3Y49_06560): F0F1 ATP synthase subunit A [K02108]
  Q3Y49_06570: F0F1 ATP synthase subunit B [K02109]
  atpE (Q3Y49_06565): ATP synthase F0 subunit C [K02110]
  atpA (Q3Y49_06580): F0F1 ATP synthase subunit alpha [K02111; EC 7.1.2.2, 7.2.2.1]
  atpD (Q3Y49_04535): F0F1 ATP synthase subunit beta [K02112; EC 7.1.2.2, 7.2.2.1]
  atpH (Q3Y49_06575): ATP synthase F1 subunit delta [K02113]
  atpC (Q3Y49_04530): ATP synthase F1 subunit epsilon [K02114]
  atpG (Q3Y49_06585): ATP synthase F1 subunit gamma [K02115]
  Q3Y49_00135: cbb3-type cytochrome c oxidase subunit I [K02274; EC 7.1.1.9]
  Q3Y49_00140: cytochrome c oxidase subunit II [K02275; EC 7.1.1.9]
  Q3Y49_00115: cytochrome c oxidase subunit 3 [K02276; EC 7.1.1.9]
  Q3Y49_00120: cytochrome c oxidase subunit 3 [K02276; EC 7.1.1.9]
  Q3Y49_05350: cytochrome C oxidase subunit III [K02276; EC 7.1.1.9]
  Q3Y49_14540: ferredoxin-NADP reductase [K02641; EC 1.18.1.2]
  Q3Y49_09455: penicillin-binding protein [K03587; EC 3.4.16.4]
  Q3Y49_06465: NAD(P)/FAD-dependent oxidoreductase [K03885; EC 1.6.5.9]
  Q3Y49_06530: transglycosylase domain-containing protein [K05366; EC 2.4.99.28, 3.4.16.4]
  Q3Y49_15740: transglycosylase domain-containing protein [K05366; EC 2.4.99.28, 3.4.16.4]
  pbpC (Q3Y49_07940): penicillin-binding protein 1C [K05367; EC 2.4.99.28]
  mrdA (Q3Y49_05675): penicillin-binding protein 2 [K05515; EC 3.4.16.4]
  crtI (Q3Y49_06840): phytoene desaturase family protein [K10210; EC 1.14.99.44]

The pathway described above: Metabolic pathways - Marivirga harenae
KEGG pathway mhaa01100

Modules complete in this genome
  Lysine biosynthesis, DAP aminotransferase pathway, aspartate => lysine (M00527)
  Valine/isoleucine biosynthesis, pyruvate => valine / 2-oxobutanoate => isoleucine (M00019)
  Tryptophan biosynthesis, chorismate => tryptophan (M00023)
  Tetrahydrofolate biosynthesis, GTP => THF (M00126)
  Histidine biosynthesis, PRPP => histidine (M00026)
  Methionine degradation (M00035)
  De novo purine biosynthesis, PRPP + glutamine => IMP (M00048)
  Adenine ribonucleotide biosynthesis, IMP => ADP,ATP (M00049)
  Guanine ribonucleotide biosynthesis, IMP => GDP,GTP (M00050)
  Pyrimidine ribonucleotide biosynthesis, UMP => UDP/UTP,CDP/CTP (M00052)
  Cytochrome c oxidase, cbb3-type (M00156)
  Deoxyribonucleotide biosynthesis, ADP/GDP/CDP/UDP => dATP/dGTP/dCTP/dUTP (M00053)
  beta-Oxidation, acyl-CoA synthesis (M00086)
  CMP-KDO biosynthesis, ribulose-5P => CMP-KDO (M00063)
  ADP-LDmanHep biosynthesis, sedoheptulose-7P => ADP-LDmanHep (M00064)
  C1-unit interconversion, prokaryotes (M00140)
  Histidine degradation, histidine => N-formiminoglutamate => glutamate (M00045)
  Citrate cycle, first carbon oxidation, oxaloacetate => 2-oxoglutarate (M00010)
  Citrate cycle, second carbon oxidation, 2-oxoglutarate => oxaloacetate (M00011)
  Glyoxylate cycle (M00012)
  Glycolysis, core module involving three-carbon compounds (M00002)
  Gluconeogenesis, oxaloacetate => fructose-6P (M00003)
  PRPP biosynthesis, ribose-5P => PRPP (M00005)
  Glycolysis (Embden-Meyerhof pathway), glucose => pyruvate (M00001)
  NAD biosynthesis, aspartate => quinolinate => NAD (M00115)
  Pentose phosphate pathway, non-oxidative phase, fructose-6P => ribose-5P (M00007)
  Citrate cycle (TCA cycle, Krebs cycle) (M00009)
  Proline biosynthesis, glutamate => proline (M00015)
  Threonine biosynthesis, aspartate => homoserine => threonine (M00018)
  Coenzyme A biosynthesis, pantothenate => CoA (M00120)
  Heme biosynthesis, plants and bacteria, glutamate => heme (M00121)
  Biotin biosynthesis, pimeloyl-ACP/CoA => biotin (M00123)
  Lycopene biosynthesis, geranylgeranyl-PP => lycopene (M00097)
  Cytochrome c oxidase, prokaryotes (M00155)
  Glycine cleavage system (M00621)
  Isoleucine biosynthesis, threonine => 2-oxobutanoate => isoleucine (M00570)
  F-type ATPase, prokaryotes and chloroplasts (M00157)
  Leucine biosynthesis, 2-oxoisovalerate => 2-oxoisocaproate (M00432)
  Fatty acid biosynthesis, initiation (M00082)
  CAM (Crassulacean acid metabolism), dark (M00168)
  Pyruvate oxidation, pyruvate => acetyl-CoA (M00307)
  beta-Oxidation (M00087)
  Phosphatidylethanolamine (PE) biosynthesis, PA => PS => PE (M00093)
  dTDP-L-Rha biosynthesis, Glc-1P => dTDP-L-Rha (M00793)
  Lipoic acid biosynthesis, plants and bacteria, octanoyl-ACP => dihydrolipoyl-E2/H (M00881)
  UDP-GalNAcA biosynthesis, UDP-GlcNAc => UDP-GalNAcA (M01036)
  UDP-GlcA/GalA biosynthesis, UDP-Glc => UDP-GlcA => UDP-GalA (M00999)
  Zeaxanthin biosynthesis, lycopene => beta-carotene => zeaxanthin (M01045)
  GDP-Man biosynthesis, Fru-6P => GDP-Man (M01000)

Related pathways
  Glycolysis / Gluconeogenesis; Citrate cycle (TCA cycle); Pentose phosphate pathway; Pentose and glucuronate interconversions; Fructose and mannose metabolism; Galactose metabolism; Ascorbate and aldarate metabolism; Fatty acid biosynthesis; Fatty acid degradation; Ubiquinone and other terpenoid-quinone biosynthesis; Oxidative phosphorylation; Arginine biosynthesis; Purine metabolism; Pyrimidine metabolism; Alanine, aspartate and glutamate metabolism; Glycine, serine and threonine metabolism; Monobactam biosynthesis; Cysteine and methionine metabolism; Valine, leucine and isoleucine degradation; Valine, leucine and isoleucine biosynthesis; Lysine biosynthesis; Lysine degradation; Arginine and proline metabolism; Carbapenem biosynthesis; Histidine metabolism; Tyrosine metabolism; Phenylalanine metabolism; Chlorocyclohexane and chlorobenzene degradation; Benzoate degradation; Fluorobenzoate degradation; Tryptophan metabolism; Phenylalanine, tyrosine and tryptophan biosynthesis; Novobiocin biosynthesis; Phenazine biosynthesis; beta-Alanine metabolism; Taurine and hypotaurine metabolism; Selenocompound metabolism; Cyanoamino acid metabolism; D-Amino acid metabolism; Glutathione metabolism; Starch and sucrose metabolism; Other glycan degradation; Amino sugar and nucleotide sugar metabolism; Streptomycin biosynthesis; Polyketide sugar unit biosynthesis; Acarbose and validamycin biosynthesis; Lipopolysaccharide biosynthesis; O-Antigen nucleotide sugar biosynthesis; O-Antigen repeat unit biosynthesis; Exopolysaccharide biosynthesis; Peptidoglycan biosynthesis; Teichoic acid biosynthesis; Glycerolipid metabolism; Inositol phosphate metabolism; Glycerophospholipid metabolism; alpha-Linolenic acid metabolism; Sphingolipid metabolism; Pyruvate metabolism; Xylene degradation; Toluene degradation; Chloroalkane and chloroalkene degradation; Naphthalene degradation; Aminobenzoate degradation; Glyoxylate and dicarboxylate metabolism; Nitrotoluene degradation; Propanoate metabolism; Styrene degradation; Butanoate metabolism; C5-Branched dibasic acid metabolism; One carbon pool by folate; Methane metabolism; Carbon fixation by Calvin cycle; Other carbon fixation pathways; Thiamine metabolism; Riboflavin metabolism; Vitamin B6 metabolism; Nicotinate and nicotinamide metabolism; Pantothenate and CoA biosynthesis; Biotin metabolism; Lipoic acid metabolism; Folate biosynthesis; Porphyrin metabolism; Terpenoid backbone biosynthesis; Carotenoid biosynthesis; Pinene, camphor and geraniol degradation; Nitrogen metabolism; Sulfur metabolism; Caprolactam degradation; Degradation of flavonoids; Biosynthesis of various plant secondary metabolites; Biosynthesis of unsaturated fatty acids
